Pathway: Mycolic acid biosynthesis - Streptococcus agalactiae COH1
KEGG pathway sagt00074
Organism: Streptococcus agalactiae COH1 (Prokaryotes > Bacteria > Bacilli > Streptococcus)
Genes are placed on KEGG's reference pathway by orthology. The organism may not use every step.
Class: Metabolism > Lipid metabolism

[Reactions]
- Malonyl-CoA + Acyl-carrier protein => Malonyl-[acyl-carrier protein]. Malonyl-CoA + Acyl-carrier protein <=> CoA + Malonyl-[acyl-carrier protein] (R01626, EC 2.3.1.39). Catalysed by [acyl-carrier-protein] S-malonyltransferase: GBSCOH1_0327.
- Apo-[acyl-carrier protein] => Acyl-carrier protein. CoA + Apo-[acyl-carrier protein] <=> Adenosine 3',5'-bisphosphate + Acyl-carrier protein (R01625, EC 2.7.8.7). Catalysed by holo-[acyl-carrier protein] synthase: GBSCOH1_1536.

[Other genes on the map]
- GBSCOH1_0022: acyl carrier protein [K02078]
- GBSCOH1_0588: acyl carrier protein AcpC [K02078]
- GBSCOH1_0325: acyl carrier protein-related protein [K02078]
